Cardiolipin Biosynthesis CL(16:1(9Z)/22:5(4Z,7Z,10Z,13Z,16Z)/22:5(4Z,7Z,10Z,13Z,16Z)/18:2(9Z,12Z)) (SMP0078031, PW079047)

Organism: Bos taurus
Category: Metabolic

Summary:
Cardiolipin (CL) is an important component of the inner mitochondrial membrane where it constitutes about 20% of the total lipid composition. It is essential for the optimal function of numerous enzymes that are involved in mitochondrial energy metabolism. (Wikipedia) Cardiolipin biosynthesis occurs mainly in the mitochondria, but there also exists an alternative synthesis route for CDP-diacylglycerol that takes place in the endoplasmic reticulum. This second route may supplement this pathway. All membrane-localized enzymes are coloured dark green in the image. First, dihydroxyacetone phosphate (or glycerone phosphate) from glycolysis is used by the cytosolic enzyme glycerol-3-phosphate dehydrogenase [NAD(+)] to synthesize sn-glycerol 3-phosphate. Second, the mitochondrial outer membrane enzyme glycerol-3-phosphate acyltransferase esterifies an acyl-group to the sn-1 position of sn-glycerol 3-phosphate to form 1-acyl-sn-glycerol 3-phosphate (lysophosphatidic acid or LPA). Third, the enzyme 1-acyl-sn-glycerol-3-phosphate acyltransferase converts LPA into phosphatidic acid (PA or 1,2-diacyl-sn-glycerol 3-phosphate) by esterifying an acyl-group to the sn-2 position of the glycerol backbone. PA is then transferred to the inner mitochondrial membrane to continue cardiolipin synthesis. Fourth, magnesium-dependent phosphatidate cytidylyltransferase catalyzes the conversion of PA into CDP-diacylglycerol. Fifth, CDP-diacylglycerol--glycerol-3-phosphate 3-phosphatidyltransferase synthesizes phosphatidylglycerophosphate (PGP). Sixth, phosphatidylglycerophosphatase and protein-tyrosine phosphatase dephosphorylates PGP to form phosphatidylglycerol (PG). Last, cardiolipin synthase catalyzes the synthesis of cardiolipin by transferring a phosphatidyl group from a second CDP-diacylglycerol to PG. It requires a divalent metal cation cofactor.

Proteins:
Glycerol-3-phosphate dehydrogenase [NAD(+)], cytoplasmic (GPD1, Q5EA88); Phosphatidate cytidylyltransferase 2 (CDS2, A0JNC1); Dihydroxyacetone phosphate acyltransferase (GNPAT, A4IF87); CDP-diacylglycerol--glycerol-3-phosphate 3-phosphatidyltransferase, mitochondrial (PGS1, Q2KJ28); CRLS1 protein (CRLS1, A5PJS7); Protein tyrosine phosphatase, mitochondrial 1 (PTPMT1, Q2NKZ7); 1-acyl-sn-glycerol-3-phosphate acyltransferase delta (AGPAT4, Q5E9R2)

Metabolites:
CDP-DG(16:1(9Z)/22:5(4Z,7Z,10Z,13Z,16Z)); CDP-DG(22:5(4Z,7Z,10Z,13Z,16Z)/18:2(9Z,12Z)); CL(16:1(9Z)/22:5(4Z,7Z,10Z,13Z,16Z)/22:5(4Z,7Z,10Z,13Z,16Z)/18:2(9Z,12Z)); Coenzyme A; Cytidine monophosphate; Cytidine triphosphate; Dihydroxyacetone phosphate; Glycerol 3-phosphate; Hydrogen Ion; LPA(16:1(9Z)/0:0); NAD; NADH; Osbondoyl-CoA; PA(16:1(9Z)/22:5(4Z,7Z,10Z,13Z,16Z)); PG(16:1(9Z)/22:5(4Z,7Z,10Z,13Z,16Z)); PGP(16:1(9Z)/22:5(4Z,7Z,10Z,13Z,16Z)); Palmitoleyl-CoA; Phosphate; Pyrophosphate; Water

Steps:
1. NADH + Dihydroxyacetone phosphate + Hydrogen Ion => NAD + Glycerol 3-phosphate; catalysed by Glycerol-3-phosphate dehydrogenase [NAD(+)], cytoplasmic (GPD1)
2. Palmitoleyl-CoA + Glycerol 3-phosphate => Coenzyme A + LPA(16:1(9Z)/0:0); catalysed by Dihydroxyacetone phosphate acyltransferase (GNPAT)
3. Osbondoyl-CoA + LPA(16:1(9Z)/0:0) => PA(16:1(9Z)/22:5(4Z,7Z,10Z,13Z,16Z)) + Coenzyme A; catalysed by 1-acyl-sn-glycerol-3-phosphate acyltransferase delta (AGPAT4)
4. Transport: PA(16:1(9Z)/22:5(4Z,7Z,10Z,13Z,16Z)) [Mitochondrial Outer Membrane] => PA(16:1(9Z)/22:5(4Z,7Z,10Z,13Z,16Z)) [Mitochondrial Inner Membrane]
5. PA(16:1(9Z)/22:5(4Z,7Z,10Z,13Z,16Z)) + Cytidine triphosphate => Pyrophosphate + CDP-DG(16:1(9Z)/22:5(4Z,7Z,10Z,13Z,16Z)); catalysed by Phosphatidate cytidylyltransferase 2 (CDS2); EC 2.7.7.41
6. Glycerol 3-phosphate + CDP-DG(16:1(9Z)/22:5(4Z,7Z,10Z,13Z,16Z)) => Cytidine monophosphate + PGP(16:1(9Z)/22:5(4Z,7Z,10Z,13Z,16Z)); catalysed by CDP-diacylglycerol--glycerol-3-phosphate 3-phosphatidyltransferase, mitochondrial (PGS1); EC 2.7.8.5
7. PGP(16:1(9Z)/22:5(4Z,7Z,10Z,13Z,16Z)) + Water => PG(16:1(9Z)/22:5(4Z,7Z,10Z,13Z,16Z)) + Phosphate; catalysed by Protein tyrosine phosphatase, mitochondrial 1 (PTPMT1)
8. CDP-DG(22:5(4Z,7Z,10Z,13Z,16Z)/18:2(9Z,12Z)) + PG(16:1(9Z)/22:5(4Z,7Z,10Z,13Z,16Z)) => Cytidine monophosphate + CL(16:1(9Z)/22:5(4Z,7Z,10Z,13Z,16Z)/22:5(4Z,7Z,10Z,13Z,16Z)/18:2(9Z,12Z)); catalysed by CRLS1 protein (CRLS1)

Linked pathways:
Glycolysis via Dihydroxyacetone phosphate